One subsystem of AGORA2 Enterococcus durans ERR2230121, a genome-scale metabolic model of Enterococcus durans ERR2230121, version 2.01: 139 reactions and 158 genes (part 2 of 2).

67. Glycyl-L-phenylalanine transport via ABC system
   ATP [cytosol] + Glycylphenylalanine [extracellular space] + Water [cytosol] → ADP [cytosol] + Glycylphenylalanine [cytosol] + proton [cytosol] + hydrogenphosphate [cytosol]
   Genes: (ERR2230121.contigs.RAST.CDS.2124 or ERR2230121.contigs.RAST.CDS.2485) or (ERR2230121.contigs.RAST.CDS.2487 or ERR2230121.contigs.RAST.CDS.2122) or (ERR2230121.contigs.RAST.CDS.2484 or ERR2230121.contigs.RAST.CDS.2123) or (ERR2230121.contigs.RAST.CDS.2488 or ERR2230121.contigs.RAST.CDS.2119 or ERR2230121.contigs.RAST.CDS.316)
   MetaNetX MNXR29610

68. Glycyl-L-proline transport via ABC system
   ATP [cytosol] + Glycylproline [extracellular space] + Water [cytosol] → ADP [cytosol] + Glycylproline [cytosol] + proton [cytosol] + hydrogenphosphate [cytosol]
   Genes: (ERR2230121.contigs.RAST.CDS.2485 or ERR2230121.contigs.RAST.CDS.2124) or (ERR2230121.contigs.RAST.CDS.2487 or ERR2230121.contigs.RAST.CDS.2122) or (ERR2230121.contigs.RAST.CDS.2484 or ERR2230121.contigs.RAST.CDS.2123) or (ERR2230121.contigs.RAST.CDS.316 or ERR2230121.contigs.RAST.CDS.2119 or ERR2230121.contigs.RAST.CDS.2488)
   MetaNetX MNXR27780

69. Glycyl-L-tyrosine transport via ABC system
   ATP [cytosol] + Glycyl-L-tyrosine [extracellular space] + Water [cytosol] → ADP [cytosol] + Glycyl-L-tyrosine [cytosol] + proton [cytosol] + hydrogenphosphate [cytosol]
   Genes: (ERR2230121.contigs.RAST.CDS.2485 or ERR2230121.contigs.RAST.CDS.2124) or (ERR2230121.contigs.RAST.CDS.2122 or ERR2230121.contigs.RAST.CDS.2487) or (ERR2230121.contigs.RAST.CDS.2123 or ERR2230121.contigs.RAST.CDS.2484) or (ERR2230121.contigs.RAST.CDS.316 or ERR2230121.contigs.RAST.CDS.2119 or ERR2230121.contigs.RAST.CDS.2488)
   MetaNetX MNXR29611

70. Glycine Reversible Transport via Proton Symport
   Glycine [extracellular space] + proton [extracellular space] ⇌ Glycine [cytosol] + proton [cytosol]
   Genes: ERR2230121.contigs.RAST.CDS.2537 or ERR2230121.contigs.RAST.CDS.1442
   MetaNetX MNXR100368

71. H2O Transport via Diffusion
   Water [extracellular space] ⇌ Water [cytosol]
   MetaNetX MNXR98641

72. Heme transport via ABC system, EC 3.6.3.41
   ATP [cytosol] + Water [cytosol] + Protoheme [extracellular space] → ADP [cytosol] + proton [cytosol] + Protoheme [cytosol] + hydrogenphosphate [cytosol]
   MetaNetX MNXR76153

73. Mercury (Hg+2) ABC transporter
   ATP [cytosol] + Water [cytosol] + Hg2+ [cytosol] → ADP [cytosol] + proton [cytosol] + Hg2+ [extracellular space] + hydrogenphosphate [cytosol]
   Genes: ERR2230121.contigs.RAST.CDS.687 or ERR2230121.contigs.RAST.CDS.984 or ERR2230121.contigs.RAST.CDS.990 or ERR2230121.contigs.RAST.CDS.2211 or ERR2230121.contigs.RAST.CDS.284 or ERR2230121.contigs.RAST.CDS.989
   MetaNetX MNXR2956

74. L-histidine reversible transport via proton symport
   proton [extracellular space] + L-histidine [extracellular space] ⇌ proton [cytosol] + L-histidine [cytosol]
   MetaNetX MNXR2972

75. Hypoxanthine transport irreversible
   Hypoxanthine [extracellular space] → Hypoxanthine [cytosol]
   Genes: ERR2230121.contigs.RAST.CDS.1471 or ERR2230121.contigs.RAST.CDS.2202 or ERR2230121.contigs.RAST.CDS.735 or ERR2230121.contigs.RAST.CDS.736

76. L-isoleucine transport via ABC system
   ATP [cytosol] + Water [cytosol] + L-isoleucine [extracellular space] → ADP [cytosol] + proton [cytosol] + L-isoleucine [cytosol] + hydrogenphosphate [cytosol]
   Genes: ERR2230121.contigs.RAST.CDS.829 or ERR2230121.contigs.RAST.CDS.825 or ERR2230121.contigs.RAST.CDS.827 or ERR2230121.contigs.RAST.CDS.828 or ERR2230121.contigs.RAST.CDS.826
   MetaNetX MNXR3094

77. L-isoleucine reversible transport via proton symport
   proton [extracellular space] + L-isoleucine [extracellular space] ⇌ proton [cytosol] + L-isoleucine [cytosol]
   Genes: ERR2230121.contigs.RAST.CDS.2724 or ERR2230121.contigs.RAST.CDS.3068 or ERR2230121.contigs.RAST.CDS.2535
   MetaNetX MNXR3095

78. Inosine Transport in via Proton Symport, Reversible
   proton [extracellular space] + Inosine [extracellular space] ⇌ proton [cytosol] + Inosine [cytosol]
   Genes: ERR2230121.contigs.RAST.CDS.1552
   MetaNetX MNXR100850

79. Lactose transport via PEP:Pyr PTS, EC 2.8.3.1
   Lactose [extracellular space] + Phosphoenolpyruvate [cytosol] → Lactose 6-phosphate [cytosol] + Pyruvate [cytosol]
   Genes: ERR2230121.contigs.RAST.CDS.124 or ERR2230121.contigs.RAST.CDS.123 or ERR2230121.contigs.RAST.CDS.124
   MetaNetX MNXR3198

80. L-leucine transport via ABC system
   ATP [cytosol] + Water [cytosol] + L-leucine [extracellular space] → ADP [cytosol] + proton [cytosol] + L-leucine [cytosol] + hydrogenphosphate [cytosol]
   Genes: ERR2230121.contigs.RAST.CDS.829 or ERR2230121.contigs.RAST.CDS.825 or ERR2230121.contigs.RAST.CDS.827 or ERR2230121.contigs.RAST.CDS.828 or ERR2230121.contigs.RAST.CDS.826
   MetaNetX MNXR3222

81. L-leucine reversible transport via proton symport
   proton [extracellular space] + L-leucine [extracellular space] ⇌ proton [cytosol] + L-leucine [cytosol]
   Genes: ERR2230121.contigs.RAST.CDS.2535 or ERR2230121.contigs.RAST.CDS.3068 or ERR2230121.contigs.RAST.CDS.2724
   MetaNetX MNXR3223

82. L-Lactate Reversible Transport via Proton Symport
   proton [extracellular space] + L-lactate [extracellular space] ⇌ proton [cytosol] + L-lactate [cytosol]
   MetaNetX MNXR101277

83. maltohexaose transport via ABC system
   ATP [cytosol] + Water [cytosol] + Maltohexaose [extracellular space] → ADP [cytosol] + proton [cytosol] + Maltohexaose [cytosol] + hydrogenphosphate [cytosol]
   Genes: ERR2230121.contigs.RAST.CDS.1564 or ERR2230121.contigs.RAST.CDS.1563 or ERR2230121.contigs.RAST.CDS.1565
   MetaNetX MNXR55687

84. Maltotriose transport via ABC system, EC 3.6.3
   ATP [cytosol] + Water [cytosol] + maltotriose [extracellular space] → ADP [cytosol] + proton [cytosol] + maltotriose [cytosol] + hydrogenphosphate [cytosol]
   Genes: ERR2230121.contigs.RAST.CDS.1563 and ERR2230121.contigs.RAST.CDS.1564 and ERR2230121.contigs.RAST.CDS.1565 and unknown gene
   MetaNetX MNXR55689

85. maltose transport via ABC system, EC 3.6.3.19
   ATP [cytosol] + Water [cytosol] + Maltose [extracellular space] → ADP [cytosol] + proton [cytosol] + Maltose [cytosol] + hydrogenphosphate [cytosol]
   Genes: (ERR2230121.contigs.RAST.CDS.621 and ERR2230121.contigs.RAST.CDS.619 and ERR2230121.contigs.RAST.CDS.620) or ERR2230121.contigs.RAST.CDS.2140 or (ERR2230121.contigs.RAST.CDS.1563 and ERR2230121.contigs.RAST.CDS.1564 and ERR2230121.contigs.RAST.CDS.1565)
   MetaNetX MNXR3403

86. maltose transport via PEP:Pyr PTS
   Maltose [extracellular space] + Phosphoenolpyruvate [cytosol] → Maltose 6-phosphate [cytosol] + Pyruvate [cytosol]
   Genes: unknown gene and (ERR2230121.contigs.RAST.CDS.927 or ERR2230121.contigs.RAST.CDS.379) and (ERR2230121.contigs.RAST.CDS.379 or ERR2230121.contigs.RAST.CDS.927) and ERR2230121.contigs.RAST.CDS.2245
   MetaNetX MNXR3404

87. mannotriose transport via ABC transporter
   ATP [cytosol] + Water [cytosol] + mannotriose (beta-1,4) [extracellular space] → ADP [cytosol] + proton [cytosol] + mannotriose (beta-1,4) [cytosol] + hydrogenphosphate [cytosol]

88. mannose transport via ABC transporter
   ATP [cytosol] + Water [cytosol] + D-Mannose [extracellular space] → ADP [cytosol] + proton [cytosol] + D-Mannose [cytosol] + hydrogenphosphate [cytosol]

89. D-mannose transport via PEP:Pyr PTS
   D-Mannose [extracellular space] + Phosphoenolpyruvate [cytosol] → D-Mannose 6-phosphate [cytosol] + Pyruvate [cytosol]
   Genes: (ERR2230121.contigs.RAST.CDS.2367 or ERR2230121.contigs.RAST.CDS.2036 or ERR2230121.contigs.RAST.CDS.2149) or (unknown gene and (ERR2230121.contigs.RAST.CDS.2368 or ERR2230121.contigs.RAST.CDS.2035 or ERR2230121.contigs.RAST.CDS.2148) and ERR2230121.contigs.RAST.CDS.2245 and (ERR2230121.contigs.RAST.CDS.2034 or ERR2230121.contigs.RAST.CDS.2369 or ERR2230121.contigs.RAST.CDS.2370 or ERR2230121.contigs.RAST.CDS.2147 or ERR2230121.contigs.RAST.CDS.37) and (ERR2230121.contigs.RAST.CDS.2146 or ERR2230121.contigs.RAST.CDS.2369 or ERR2230121.contigs.RAST.CDS.37 or ERR2230121.contigs.RAST.CDS.2033 or ERR2230121.contigs.RAST.CDS.38))
   MetaNetX MNXR3429

90. L-methionyl-L-alanine transport via ABC system
   ATP [cytosol] + Water [cytosol] + L-methionyl-L-alanine [extracellular space] → ADP [cytosol] + proton [cytosol] + L-methionyl-L-alanine [cytosol] + hydrogenphosphate [cytosol]
   Genes: (ERR2230121.contigs.RAST.CDS.2485 or ERR2230121.contigs.RAST.CDS.2124) or (ERR2230121.contigs.RAST.CDS.2122 or ERR2230121.contigs.RAST.CDS.2487) or (ERR2230121.contigs.RAST.CDS.2484 or ERR2230121.contigs.RAST.CDS.2123) or (ERR2230121.contigs.RAST.CDS.316 or ERR2230121.contigs.RAST.CDS.2119 or ERR2230121.contigs.RAST.CDS.2488)
   MetaNetX MNXR79907

91. D-methionine transport via ABC system
   ATP [cytosol] + Water [cytosol] + D-Methionine [extracellular space] → ADP [cytosol] + proton [cytosol] + D-Methionine [cytosol] + hydrogenphosphate [cytosol]
   Genes: (ERR2230121.contigs.RAST.CDS.392 or ERR2230121.contigs.RAST.CDS.1353) and unknown gene and (ERR2230121.contigs.RAST.CDS.393 or ERR2230121.contigs.RAST.CDS.1354 or ERR2230121.contigs.RAST.CDS.2584)
   MetaNetX MNXR3489

92. L-methionine S-oxide transport via ABC system
   ATP [cytosol] + Water [cytosol] + L-Methionine Sulfoxide [extracellular space] → ADP [cytosol] + proton [cytosol] + L-Methionine Sulfoxide [cytosol] + hydrogenphosphate [cytosol]
   Genes: (ERR2230121.contigs.RAST.CDS.1354 or ERR2230121.contigs.RAST.CDS.393 or ERR2230121.contigs.RAST.CDS.2584) and (ERR2230121.contigs.RAST.CDS.1353 or ERR2230121.contigs.RAST.CDS.392) and unknown gene
   MetaNetX MNXR3496

93. L-methionine R-oxide transport via ABC system
   ATP [cytosol] + Water [cytosol] + L-methionine-R-sulfoxide [extracellular space] → ADP [cytosol] + proton [cytosol] + L-methionine-R-sulfoxide [cytosol] + hydrogenphosphate [cytosol]
   Genes: unknown gene and (ERR2230121.contigs.RAST.CDS.392 or ERR2230121.contigs.RAST.CDS.1353) and (ERR2230121.contigs.RAST.CDS.2584 or ERR2230121.contigs.RAST.CDS.393 or ERR2230121.contigs.RAST.CDS.1354)
   MetaNetX MNXR27805

94. L-methionine transport via ABC system
   ATP [cytosol] + Water [cytosol] + L-methionine [extracellular space] → ADP [cytosol] + proton [cytosol] + L-methionine [cytosol] + hydrogenphosphate [cytosol]
   Genes: (ERR2230121.contigs.RAST.CDS.1353 or ERR2230121.contigs.RAST.CDS.392) and unknown gene and (ERR2230121.contigs.RAST.CDS.1354 or ERR2230121.contigs.RAST.CDS.393 or ERR2230121.contigs.RAST.CDS.2584)
   MetaNetX MNXR3503

95. mannitol transport via PEP:Pyr PTS
   D-Mannitol [extracellular space] + Phosphoenolpyruvate [cytosol] → D-Mannitol 1-phosphate [cytosol] + Pyruvate [cytosol]
   Genes: unknown genes and ERR2230121.contigs.RAST.CDS.2245 and unknown genes
   MetaNetX MNXR38088

96. manganese transport via ABC system, EC 3.6.3.35
   ATP [cytosol] + Water [cytosol] + Mn2+ [extracellular space] → ADP [cytosol] + proton [cytosol] + Mn2+ [cytosol] + hydrogenphosphate [cytosol]
   Genes: (ERR2230121.contigs.RAST.CDS.747 or ERR2230121.contigs.RAST.CDS.1127) and (ERR2230121.contigs.RAST.CDS.746 or ERR2230121.contigs.RAST.CDS.1128) and (ERR2230121.contigs.RAST.CDS.748 or ERR2230121.contigs.RAST.CDS.1126) and unknown gene
   MetaNetX MNXR19986

97. manganese transport in via proton symport
   proton [extracellular space] + Mn2+ [extracellular space] → proton [cytosol] + Mn2+ [cytosol]
   Genes: ERR2230121.contigs.RAST.CDS.745 or ERR2230121.contigs.RAST.CDS.3038
   MetaNetX MNXR69476

98. Sodium Proton Antiporter (H:Na Is 1:1)
   proton [extracellular space] + Sodium [cytosol] ⇌ proton [cytosol] + Sodium [extracellular space]
   Genes: (ERR2230121.contigs.RAST.CDS.1587 or ERR2230121.contigs.RAST.CDS.1222) or (unknown gene and (ERR2230121.contigs.RAST.CDS.1587 or ERR2230121.contigs.RAST.CDS.1222))
   MetaNetX MNXR101803

99. Transport of Ammonium ion, EC 3.2.1.18
   Ammonium [extracellular space] ⇌ Ammonium [cytosol]
   MetaNetX MNXR82602

100. nitrite transport in via proton symport, reversible
   proton [extracellular space] + Nitrite [extracellular space] ⇌ proton [cytosol] + Nitrite [cytosol]
   Genes: ERR2230121.contigs.RAST.CDS.2517
   MetaNetX MNXR101984

101. O2 transport in via diffusion
   O2 [extracellular space] → O2 [cytosol]

102. Octadecanoate transport via proton symport
   proton [extracellular space] + octadecanoate (n-C18:0) [extracellular space] → proton [cytosol] + octadecanoate (n-C18:0) [cytosol]
   MetaNetX MNXR3943

103. Lead (Pb+2) ABC transporter
   ATP [cytosol] + Water [cytosol] + Lead [cytosol] → ADP [cytosol] + proton [cytosol] + Lead [extracellular space] + hydrogenphosphate [cytosol]
   Genes: ERR2230121.contigs.RAST.CDS.2211 or ERR2230121.contigs.RAST.CDS.284 or ERR2230121.contigs.RAST.CDS.989 or ERR2230121.contigs.RAST.CDS.990 or ERR2230121.contigs.RAST.CDS.687 or ERR2230121.contigs.RAST.CDS.984
   MetaNetX MNXR94339

104. L-phenylalanine reversible transport via proton symport
   proton [extracellular space] + L-phenylalanine [extracellular space] ⇌ proton [cytosol] + L-phenylalanine [cytosol]
   MetaNetX MNXR29122

105. phosphate transport via ABC system, EC 3.6.3.27
   ATP [cytosol] + Water [cytosol] + hydrogenphosphate [extracellular space] → ADP [cytosol] + proton [cytosol] + 2 hydrogenphosphate [cytosol]
   Genes: (ERR2230121.contigs.RAST.CDS.999 or ERR2230121.contigs.RAST.CDS.3016) and ERR2230121.contigs.RAST.CDS.3017 and ERR2230121.contigs.RAST.CDS.3018 and (ERR2230121.contigs.RAST.CDS.3020 or ERR2230121.contigs.RAST.CDS.3019)
   MetaNetX MNXR4293

106. Pantothenate sodium symporter
   Sodium [extracellular space] + (R)-Pantothenate [extracellular space] → Sodium [cytosol] + (R)-Pantothenate [cytosol]
   MetaNetX MNXR103054

107. L-proline transport via ABC system
   ATP [cytosol] + Water [cytosol] + L-proline [extracellular space] → ADP [cytosol] + proton [cytosol] + hydrogenphosphate [cytosol] + L-proline [cytosol]
   Genes: ERR2230121.contigs.RAST.CDS.532 or ERR2230121.contigs.RAST.CDS.533
   MetaNetX MNXR4453

108. Putrescine-ABC transport, EC 3.6.3.31
   ATP [cytosol] + Water [cytosol] + Putrescine [extracellular space] → ADP [cytosol] + proton [cytosol] + hydrogenphosphate [cytosol] + Putrescine [cytosol]
   Genes: unknown gene and ERR2230121.contigs.RAST.CDS.1410 and unknown genes and ERR2230121.contigs.RAST.CDS.1409 and ERR2230121.contigs.RAST.CDS.1407 and ERR2230121.contigs.RAST.CDS.1408
   MetaNetX MNXR29076

109. Ubiquinone-8 uptake via ABC transporter
   ATP [cytosol] + Water [cytosol] + Ubiquinone-8 [extracellular space] → ADP [cytosol] + proton [cytosol] + hydrogenphosphate [cytosol] + Ubiquinone-8 [cytosol]

110. riboflavin transport in via proton symport reversible
   proton [extracellular space] + Riboflavin [extracellular space] ⇌ proton [cytosol] + Riboflavin [cytosol]
   Genes: ERR2230121.contigs.RAST.CDS.1245
   MetaNetX MNXR4624

111. salicin transport via PEP:Pyr PTS
   Phosphoenolpyruvate [cytosol] + Salicin [extracellular space] → Pyruvate [cytosol] + Salicin 6-phosphate [cytosol]
   Genes: unknown gene and (ERR2230121.contigs.RAST.CDS.3044 or ERR2230121.contigs.RAST.CDS.1946 or ERR2230121.contigs.RAST.CDS.1321) and (ERR2230121.contigs.RAST.CDS.3044 or ERR2230121.contigs.RAST.CDS.1321 or ERR2230121.contigs.RAST.CDS.1946) and ERR2230121.contigs.RAST.CDS.2245 and (ERR2230121.contigs.RAST.CDS.1946 or ERR2230121.contigs.RAST.CDS.1321 or ERR2230121.contigs.RAST.CDS.3044)
   MetaNetX MNXR55898

112. D sorbitol transport via PEPPyr PTS
   Phosphoenolpyruvate [cytosol] + D-glucitol [extracellular space] → Pyruvate [cytosol] + D-Sorbitol 6-phosphate [cytosol]
   Genes: unknown genes and ERR2230121.contigs.RAST.CDS.2245 and unknown genes
   MetaNetX MNXR4785

113. L-serine reversible transport via proton symport
   proton [extracellular space] + L-serine [extracellular space] ⇌ proton [cytosol] + L-serine [cytosol]
   Genes: ERR2230121.contigs.RAST.CDS.1442 or ERR2230121.contigs.RAST.CDS.2537
   MetaNetX MNXR104352

114. Siroheme transport via ABC system
   ATP [cytosol] + Water [cytosol] + Siroheme [extracellular space] → ADP [cytosol] + proton [cytosol] + hydrogenphosphate [cytosol] + Siroheme [cytosol]

115. sulfate transport in via proton symport
   proton [extracellular space] + sulfate [extracellular space] ⇌ proton [cytosol] + sulfate [cytosol]
   Genes: ERR2230121.contigs.RAST.CDS.2388
   MetaNetX MNXR4870

116. spermidine transport via ABC system, EC 3.6.3.31
   ATP [cytosol] + Water [cytosol] + Spermidine [extracellular space] → ADP [cytosol] + proton [cytosol] + hydrogenphosphate [cytosol] + Spermidine [cytosol]
   Genes: unknown gene and ERR2230121.contigs.RAST.CDS.1409 and ERR2230121.contigs.RAST.CDS.1407 and ERR2230121.contigs.RAST.CDS.1408 and unknown gene and ERR2230121.contigs.RAST.CDS.1410 and unknown gene
   MetaNetX MNXR29075

117. succinate transport via proton symport
   proton [extracellular space] + Succinate [extracellular space] ⇌ proton [cytosol] + Succinate [cytosol]
   MetaNetX MNXR4949

118. sucrose transport via PEP:Pyr PTS, EC 2.7.1.69
   Phosphoenolpyruvate [cytosol] + Sucrose [extracellular space] → Pyruvate [cytosol] + Sucrose 6-phosphate [cytosol]
   Genes: unknown gene and ERR2230121.contigs.RAST.CDS.1367 and ERR2230121.contigs.RAST.CDS.1367 and ERR2230121.contigs.RAST.CDS.2245
   MetaNetX MNXR4963

119. Thymidine Transport in via Proton Symport Reversible
   proton [extracellular space] + Thymidine [extracellular space] ⇌ proton [cytosol] + Thymidine [cytosol]
   Genes: ERR2230121.contigs.RAST.CDS.1552
   MetaNetX MNXR5042

120. Thiamine Transport in via Proton Antiport
   proton [cytosol] + Thiamin [extracellular space] ⇌ proton [extracellular space] + Thiamin [cytosol]
   MetaNetX MNXR104829

121. L-threonine reversible transport via proton symport
   proton [extracellular space] + L-threonine [extracellular space] ⇌ proton [cytosol] + L-threonine [cytosol]
   MetaNetX MNXR5067

122. trehalose transport via PEP:Pyr PTS, EC 2.7.1.69
   Phosphoenolpyruvate [cytosol] + Trehalose [extracellular space] → Pyruvate [cytosol] + alpha,alpha-Trehalose 6-phosphate [cytosol]
   Genes: ERR2230121.contigs.RAST.CDS.2245 and ERR2230121.contigs.RAST.CDS.2527 and unknown gene and ERR2230121.contigs.RAST.CDS.2527
   MetaNetX MNXR5126

123. L-tyrosine reversible transport via proton symport
   proton [extracellular space] + L-tyrosine [extracellular space] ⇌ proton [cytosol] + L-tyrosine [cytosol]
   MetaNetX MNXR5180

124. uracil transport in via proton symport
   proton [extracellular space] + uracil [extracellular space] → proton [cytosol] + uracil [cytosol]
   Genes: ERR2230121.contigs.RAST.CDS.2600

125. Uridine Transport in via Proton Symport Reversible
   proton [extracellular space] + Uridine [extracellular space] ⇌ proton [cytosol] + Uridine [cytosol]
   Genes: ERR2230121.contigs.RAST.CDS.1552
   MetaNetX MNXR5310

126. L-valine transport via ABC system
   ATP [cytosol] + Water [cytosol] + L-valine [extracellular space] → ADP [cytosol] + proton [cytosol] + hydrogenphosphate [cytosol] + L-valine [cytosol]
   Genes: ERR2230121.contigs.RAST.CDS.829 or ERR2230121.contigs.RAST.CDS.825 or ERR2230121.contigs.RAST.CDS.827 or ERR2230121.contigs.RAST.CDS.828 or ERR2230121.contigs.RAST.CDS.826
   MetaNetX MNXR5322

127. L-valine reversible transport via proton symport
   proton [extracellular space] + L-valine [extracellular space] ⇌ proton [cytosol] + L-valine [cytosol]
   Genes: ERR2230121.contigs.RAST.CDS.2724 or ERR2230121.contigs.RAST.CDS.3068 or ERR2230121.contigs.RAST.CDS.2535
   MetaNetX MNXR5323

128. xanthine transport in via proton symport
   proton [extracellular space] + Xanthine [extracellular space] → proton [cytosol] + Xanthine [cytosol]
   Genes: ERR2230121.contigs.RAST.CDS.1929

129. D-Xylose Reversible Transport
   aldehydo-D-xylose [extracellular space] ⇌ aldehydo-D-xylose [cytosol]
   Genes: ERR2230121.contigs.RAST.CDS.1984
   MetaNetX MNXR105270

130. zinc transport via ABC system, EC 3.6.3.5
   ATP [cytosol] + Water [cytosol] + Zinc [extracellular space] → ADP [cytosol] + proton [cytosol] + hydrogenphosphate [cytosol] + Zinc [cytosol]
   Genes: ERR2230121.contigs.RAST.CDS.1681 and ERR2230121.contigs.RAST.CDS.1682 and ERR2230121.contigs.RAST.CDS.1683
   MetaNetX MNXR5385

131. Major Facilitator(MFS) TCDB:2.A.1.14.6
   Chloride [extracellular space] ⇌ Chloride [cytosol]
   Genes: ERR2230121.contigs.RAST.CDS.3101
   MetaNetX MNXR1218

132. Copper transport via ABC system, EC 3.6.3.4
   ATP [cytosol] + Cu2+ [extracellular space] + Water [cytosol] → ADP [cytosol] + Cu2+ [cytosol] + proton [cytosol] + hydrogenphosphate [cytosol]
   Genes: ERR2230121.contigs.RAST.CDS.984 or ERR2230121.contigs.RAST.CDS.687 or ERR2230121.contigs.RAST.CDS.990 or ERR2230121.contigs.RAST.CDS.2211 or ERR2230121.contigs.RAST.CDS.989 or ERR2230121.contigs.RAST.CDS.284
   MetaNetX MNXR19990

133. Copper export via ATPase, EC 3.6.3, 3.6.3.4
   ATP [cytosol] + Cu2+ [cytosol] + Water [cytosol] → ADP [cytosol] + Cu2+ [extracellular space] + proton [cytosol] + hydrogenphosphate [cytosol]
   Genes: ERR2230121.contigs.RAST.CDS.687 or ERR2230121.contigs.RAST.CDS.984 or ERR2230121.contigs.RAST.CDS.990 or ERR2230121.contigs.RAST.CDS.989 or ERR2230121.contigs.RAST.CDS.2211 or ERR2230121.contigs.RAST.CDS.284
   MetaNetX MNXR19990

134. potassium transport via uniport reversible (facilitated diffusion)
   potassium [extracellular space] ⇌ potassium [cytosol]
   MetaNetX MNXR3189

135. potassium proton antiporter irreversible
   proton [extracellular space] + potassium [cytosol] → proton [cytosol] + potassium [extracellular space]
   Genes: (ERR2230121.contigs.RAST.CDS.2944 or ERR2230121.contigs.RAST.CDS.363) or ERR2230121.contigs.RAST.CDS.2277

136. magnesium transport via ABC system, EC 3.6.3.2
   ATP [cytosol] + Water [cytosol] + magnesium [extracellular space] → ADP [cytosol] + proton [cytosol] + magnesium [cytosol] + hydrogenphosphate [cytosol]
   MetaNetX MNXR3513

137. magnesium transport in/out via permease (no H+)
   magnesium [cytosol] ⇌ magnesium [extracellular space]
   Genes: ERR2230121.contigs.RAST.CDS.2905 or ERR2230121.contigs.RAST.CDS.2353
   MetaNetX MNXR3516

138. D-ribose transport out via ABC system
   ATP [cytosol] + Water [cytosol] + D-ribose [cytosol] → ADP [cytosol] + proton [cytosol] + hydrogenphosphate [cytosol] + D-ribose [extracellular space]
   Genes: unknown gene and ERR2230121.contigs.RAST.CDS.1080 and unknown genes
   MetaNetX MNXR69860

139. D-ribose transport via ABC system, EC 3.6.3.17
   ATP [cytosol] + Water [cytosol] + D-ribose [extracellular space] → ADP [cytosol] + proton [cytosol] + hydrogenphosphate [cytosol] + D-ribose [cytosol]
   Genes: (unknown gene and ERR2230121.contigs.RAST.CDS.1080 and unknown genes or ERR2230121.contigs.RAST.CDS.1079
   MetaNetX MNXR69860

Subsystem: Transport, extracellular